filtered-Reactions.tbl (DriesClose/Validation-PaRMMoSaHN): trehalose degradation IV
Organism: an organism or community that the file does not name
7 reactions and 4 genes.

1. alpha,alpha-Trehalose:orthophosphate beta-D-glucosyltransferase, EC 2.4.1.64
   Phosphate + TRHL → D-Glucose + beta-D-Glucose 1-phosphate  (cytosol)
   Genes: MAHDIM_02780 or MAHDIM_09445

2. ATP:D-glucose 6-phosphotransferase, EC 2.7.1.1, 2.7.1.2
   D-Glucose + ATP → H+ + ADP + D-glucose-6-phosphate  (cytosol)
   Genes: MAHDIM_11645

3. beta-D-Glucose 1-phosphate 1,6-phosphomutase, EC 5.4.2.6
   beta-D-Glucose 1-phosphate ⇌ beta-D-Glucose 6-phosphate  (cytosol)
   Genes: MAHDIM_02785

4. alpha,alpha-Trehalose:orthophosphate beta-D-glucosyltransferase, EC 2.4.1.64
   Phosphate + TRHL → beta-D-Glucose + beta-D-Glucose 1-phosphate  (cytosol)
   Genes: MAHDIM_02780 or MAHDIM_09445

5. ATP:beta-D-glucose 6-phosphotransferase, EC 2.7.1.1, 2.7.1.2
   beta-D-Glucose + ATP → H+ + ADP + beta-D-Glucose 6-phosphate  (cytosol)
   Genes: MAHDIM_11645

6. alpha,alpha-Trehalose:orthophosphate beta-D-glucosyltransferase, EC 2.4.1.64
   Phosphate + TRHL → beta-D-Glucose 1-phosphate + ALPHA-D-GLUCOSE  (cytosol)
   Genes: MAHDIM_02780 or MAHDIM_09445

7. ATP:alpha-D-glucose 6-phosphotransferase, EC 2.7.1.1, 2.7.1.2
   ATP + ALPHA-D-GLUCOSE → H+ + ADP + 6-O-phosphonato-alpha-D-glucopyranose  (cytosol)
   Genes: MAHDIM_11645